Pathway: Metabolic pathways - Actinotignum schaalii (part 2 of 3)
KEGG pathway asg01100
Organism: Actinotignum schaalii (Prokaryotes > Bacteria > Actinomycetota > Actinotignum)
Projected from a reference pathway through KEGG orthologs, so not all of it need apply to this organism.

[Adenine ribonucleotide biosynthesis, IMP => ADP,ATP (module M00049, partly present)]
4. ADP <=> ATP. Reaction R00331. No gene is listed for this step.

[C1-unit interconversion, prokaryotes (module M00140, partly present)]
1. Tetrahydrofolate <=> 5,10-Methylenetetrahydrofolate. Reaction R00945. No gene is listed for this step.
2. 5,10-Methylenetetrahydrofolate <=> 5,10-Methenyltetrahydrofolate. 5,10-Methylenetetrahydrofolate + NADP+ <=> 5,10-Methenyltetrahydrofolate + NADPH (R01220, EC 1.5.1.5). Catalysed by methylenetetrahydrofolate dehydrogenase (NADP+) / methenyltetrahydrofolate cyclohydrolase: FB03_03320.
3. 5,10-Methenyltetrahydrofolate <=> 10-Formyltetrahydrofolate. 5,10-Methenyltetrahydrofolate + H2O <=> 10-Formyltetrahydrofolate + H+ (R01655, EC 3.5.4.9). Catalysed by methylenetetrahydrofolate dehydrogenase (NADP+) / methenyltetrahydrofolate cyclohydrolase: FB03_03320.
4. 10-Formyltetrahydrofolate <=> Tetrahydrofolate. Tetrahydrofolate + Formate + ATP <=> ADP + Orthophosphate + 10-Formyltetrahydrofolate (R00943, EC 6.3.4.3). Catalysed by formate--tetrahydrofolate ligase: FB03_05475.

[Pantothenate biosynthesis, valine/L-aspartate => pantothenate (module M00119, partly present)]
1. L-Valine <=> 3-Methyl-2-oxobutanoic acid. Reaction R01214 (FB03_09030), as in step 5 of module M00019.
2. 3-Methyl-2-oxobutanoic acid <=> 2-Dehydropantoate. 5,10-Methylenetetrahydrofolate + 3-Methyl-2-oxobutanoic acid + H2O <=> Tetrahydrofolate + 2-Dehydropantoate (R01226, EC 2.1.2.11). Catalysed by 3-methyl-2-oxobutanoate hydroxymethyltransferase: FB03_01270.
3. 2-Dehydropantoate <=> (R)-Pantoate. (R)-Pantoate + NADP+ <=> 2-Dehydropantoate + NADPH + H+ (R02472, EC 1.1.1.169). Catalysed by 2-dehydropantoate 2-reductase: FB03_08045.
4. New starting compound: L-Aspartate <=> beta-Alanine. Reaction R00489. No gene is listed for this step.
5. (R)-Pantoate + beta-Alanine <=> Pantothenate. Reaction R02473. No gene is listed for this step.

[Isoleucine biosynthesis, pyruvate => 2-oxobutanoate (module M00535, partly present)]
1. Pyruvate <=> (R)-2-Methylmalate. Reaction R07399. No gene is listed for this step.
2. (R)-2-Methylmalate <=> 2-Methylmaleate. (R)-2-Methylmalate <=> 2-Methylmaleate + H2O (R03896, EC 4.2.1.35). Catalysed by 3-isopropylmalate/(R)-2-methylmalate dehydratase large subunit: FB03_02920; 3-isopropylmalate/(R)-2-methylmalate dehydratase small subunit: FB03_02915.
3. 2-Methylmaleate <=> D-erythro-3-Methylmalate. 2-Methylmaleate + H2O <=> D-erythro-3-Methylmalate (R03898, EC 4.2.1.35). Catalysed by 3-isopropylmalate/(R)-2-methylmalate dehydratase large subunit: FB03_02920; 3-isopropylmalate/(R)-2-methylmalate dehydratase small subunit: FB03_02915.
4. D-erythro-3-Methylmalate <=> 2-Oxobutanoate. 2-Oxobutanoate + CO2 + NADH + H+ <=> D-erythro-3-Methylmalate + NAD+ (R00994, EC 1.1.1.85). Catalysed by 3-isopropylmalate dehydrogenase: FB03_09025.

[Ascorbate degradation, ascorbate => D-xylulose-5P (module M00550, partly present)]
1. Ascorbate <=> L-Ascorbate 6-phosphate. Reaction R07671. No gene is listed for this step.
2. L-Ascorbate 6-phosphate <=> 3-Dehydro-L-gulonate 6-phosphate. Reaction R07677. No gene is listed for this step.
3. 3-Dehydro-L-gulonate 6-phosphate <=> L-Xylulose 5-phosphate. 3-Dehydro-L-gulonate 6-phosphate + H+ <=> L-Xylulose 5-phosphate + CO2 (R07125, EC 4.1.1.85). Catalysed by 3-dehydro-L-gulonate-6-phosphate decarboxylase: FB03_07195.
4. L-Xylulose 5-phosphate <=> L-Ribulose 5-phosphate. L-Ribulose 5-phosphate <=> L-Xylulose 5-phosphate (R03244, EC 5.1.3.22). Catalysed by L-ribulose-5-phosphate 3-epimerase: FB03_07200.
5. L-Ribulose 5-phosphate <=> D-Xylulose 5-phosphate (R05850, EC 5.1.3.4). Catalysed by L-ribulose-5-phosphate 4-epimerase: FB03_00030, FB03_07205.

[Galactose degradation, Leloir pathway, galactose => alpha-D-glucose-1P (module M00632, partly present)]
1. D-Galactose <=> alpha-D-Galactose (R10619, EC 5.1.3.3). Catalysed by aldose 1-epimerase: FB03_05630.
2. alpha-D-Galactose <=> alpha-D-Galactose 1-phosphate. Reaction R01092. No gene is listed for this step.
3. alpha-D-Galactose 1-phosphate + UDP-glucose <=> UDP-alpha-D-galactose + D-Glucose 1-phosphate. UDP-glucose + alpha-D-Galactose 1-phosphate <=> D-Glucose 1-phosphate + UDP-alpha-D-galactose (R00955, EC 2.7.7.12). Catalysed by UDPglucose--hexose-1-phosphate uridylyltransferase: FB03_08840.
4. UDP-alpha-D-galactose <=> UDP-glucose. UDP-glucose <=> UDP-alpha-D-galactose (R00291, EC 5.1.3.2). Catalysed by UDP-glucose 4-epimerase: FB03_08835.

[Leucine biosynthesis, 2-oxoisovalerate => 2-oxoisocaproate (module M00432, partly present)]
1. 3-Methyl-2-oxobutanoic acid + Acetyl-CoA <=> alpha-Isopropylmalate. Reaction R01213. No gene is listed for this step.
2. alpha-Isopropylmalate => (2R,3S)-3-Isopropylmalate. alpha-Isopropylmalate <=> 2-Isopropylmaleate + H2O (R03968, EC 4.2.1.33). Catalysed by 3-isopropylmalate/(R)-2-methylmalate dehydratase large subunit: FB03_02920; 3-isopropylmalate/(R)-2-methylmalate dehydratase small subunit: FB03_02915. Then: (2R,3S)-3-Isopropylmalate <=> 2-Isopropylmaleate + H2O (R04001, EC 4.2.1.33). Catalysed by 3-isopropylmalate/(R)-2-methylmalate dehydratase large subunit: FB03_02920; 3-isopropylmalate/(R)-2-methylmalate dehydratase small subunit: FB03_02915.
3. (2R,3S)-3-Isopropylmalate <=> 4-Methyl-2-oxopentanoate. (2R,3S)-3-Isopropylmalate + NAD+ <=> (2S)-2-Isopropyl-3-oxosuccinate + NADH + H+ (R04426, EC 1.1.1.85). Catalysed by 3-isopropylmalate dehydrogenase: FB03_09025. Then: 4-Methyl-2-oxopentanoate + CO2 <=> (2S)-2-Isopropyl-3-oxosuccinate (R01652). Non-enzymatic.

[Pyrimidine deoxyribonucleotide biosynthesis, UDP => dTTP (module M00938, partly present)]
1. UDP <=> dUDP. Reaction R02018 (FB03_07030, FB03_07050, FB03_07435), as in step 7 of module M00053.
2. dUDP <=> dUTP. Reaction R02331. No gene is listed for this step.
3. dUTP <=> dUMP. Reaction R02100. No gene is listed for this step.
4. dUMP <=> dTMP. dUMP + 5,10-Methylenetetrahydrofolate <=> Dihydrofolate + dTMP (R02101, EC 2.1.1.45). Catalysed by thymidylate synthase: FB03_08815.
5. dTMP <=> dTDP. ATP + dTMP <=> ADP + dTDP (R02094, EC 2.7.4.9). Catalysed by dTMP kinase: FB03_05220.
6. dTDP <=> dTTP. Reaction R02093. No gene is listed for this step.

[Methionine degradation (module M00035, partly present)]
1. L-Methionine <=> S-Adenosyl-L-methionine. Orthophosphate + Diphosphate + S-Adenosyl-L-methionine <=> ATP + L-Methionine + H2O (R00177, EC 2.5.1.6). Catalysed by S-adenosylmethionine synthetase: FB03_02365.
2. S-Adenosyl-L-methionine <=> S-Adenosyl-L-homocysteine. S-Adenosyl-L-methionine + DNA cytosine <=> S-Adenosyl-L-homocysteine + 5-Methylcytosine in DNA (R04858, EC 2.1.1.37). Catalysed by DNA (cytosine-5)-methyltransferase 1: FB03_04765.
3. S-Adenosyl-L-homocysteine <=> L-Homocysteine. Reaction R00192. No gene is listed for this step.
4. L-Serine + L-Homocysteine <=> L-Cystathionine. Reaction R01290. No gene is listed for this step.

[Proline biosynthesis, glutamate => proline (module M00015, partly present)]
1. L-Glutamate <=> L-Glutamyl 5-phosphate. Reaction R00239. No gene is listed for this step.
2. L-Glutamyl 5-phosphate <=> L-Glutamate 5-semialdehyde. L-Glutamate 5-semialdehyde + Orthophosphate + NADP+ <=> L-Glutamyl 5-phosphate + NADPH + H+ (R03313, EC 1.2.1.41). Catalysed by glutamate-5-semialdehyde dehydrogenase: FB03_02765.
3. L-Glutamate 5-semialdehyde <=> (S)-1-Pyrroline-5-carboxylate. L-Glutamate 5-semialdehyde <=> (S)-1-Pyrroline-5-carboxylate + H2O (R03314). Non-enzymatic.
4. (S)-1-Pyrroline-5-carboxylate <=> L-Proline. L-Proline + NADP+ <=> (S)-1-Pyrroline-5-carboxylate + NADPH + H+ (R01251, EC 1.5.1.2). Catalysed by pyrroline-5-carboxylate reductase: FB03_00455.

[C4-dicarboxylic acid cycle, NADP - malic enzyme type (module M00172, partly present)]
1. Phosphoenolpyruvate <=> Oxaloacetate. Orthophosphate + Oxaloacetate <=> H2O + Phosphoenolpyruvate + CO2 (R00345, EC 4.1.1.31). Catalysed by phosphoenolpyruvate carboxylase: FB03_02195.
2. Oxaloacetate <=> (S)-Malate. Reaction R00343. No gene is listed for this step.
3. (S)-Malate <=> Pyruvate + CO2. Reaction R00216. No gene is listed for this step.
4. Pyruvate <=> Phosphoenolpyruvate. ATP + Pyruvate + Orthophosphate <=> AMP + Phosphoenolpyruvate + Diphosphate (R00206, EC 2.7.9.1). Catalysed by pyruvate, orthophosphate dikinase: FB03_05470.

[Glycogen degradation, glycogen => glucose-6P (module M00855, partly present)]
1. Starch <=> D-Glucose 1-phosphate. Starch + Orthophosphate <=> Amylose + D-Glucose 1-phosphate (R02111, EC 2.4.1.1). Catalysed by glycogen phosphorylase: FB03_05840; 4-alpha-glucanotransferase: FB03_00215.
2. D-Glucose 1-phosphate <=> D-Glucose 6-phosphate (R08639, EC 5.4.2.2). Catalysed by phosphoglucomutase: FB03_07265.

[GDP-Man biosynthesis, Fru-6P => GDP-Man (module M01000, partly present)]
1. D-Fructose 6-phosphate <=> D-Mannose 6-phosphate. D-Mannose 6-phosphate <=> D-Fructose 6-phosphate (R00772, EC 5.3.1.8). Catalysed by mannose-6-phosphate isomerase: FB03_04875.
2. D-Mannose 6-phosphate <=> D-Mannose 1-phosphate. Reaction R01818. No gene is listed for this step.
3. D-Mannose 1-phosphate <=> GDP-mannose. GTP + D-Mannose 1-phosphate <=> Diphosphate + GDP-mannose (R00885, EC 2.7.7.13). Catalysed by mannose-1-phosphate guanylyltransferase: FB03_03305.

[Further reactions]
  3-Oxohexanoyl-CoA <=> Butanoyl-CoA + Acetyl-CoA. Acetyl-CoA + Butanoyl-CoA <=> CoA + 3-Oxohexanoyl-CoA (R01177, EC 2.3.1.9). Catalysed by acetyl-CoA C-acetyltransferase: FB03_09020.
  Propenoyl-CoA <=> Propanoyl-CoA. Propanoyl-CoA + NADP+ <=> Propenoyl-CoA + NADPH + H+ (R00919, EC 1.3.1.-). Catalysed by acrylyl-CoA reductase (NADPH): FB03_07385.
  Propanoyl-CoA <=> (S)-Methylmalonyl-CoA. ATP + Propanoyl-CoA + HCO3- <=> ADP + Orthophosphate + (S)-Methylmalonyl-CoA (R01859, EC 6.4.1.3). Catalysed by propionyl-CoA carboxylase beta subunit: FB03_03385; acetyl-CoA/propionyl-CoA/long-chain acyl-CoA carboxylase, biotin carboxylase, biotin carboxyl carrier protein: FB03_03390.
  Fumarate <=> (S)-Malate. (S)-Malate <=> Fumarate + H2O (R01082, EC 4.2.1.2). Catalysed by fumarate hydratase, class II: fumC (FB03_08800).
  Acetaldehyde <=> Acetyl-CoA. Acetaldehyde + CoA + NAD+ <=> Acetyl-CoA + NADH + H+ (R00228, EC 1.2.1.10). Catalysed by acetaldehyde dehydrogenase / alcohol dehydrogenase: FB03_05125.
  2-Oxoglutarate <=> L-Glutamate. L-Glutamate + NADP+ + H2O <=> 2-Oxoglutarate + Ammonia + NADPH + H+ (R00248, EC 1.4.1.4). Catalysed by glutamate dehydrogenase (NADP+): FB03_05825.
  D-Erythrose 4-phosphate + Glycerone phosphate <=> Sedoheptulose 1,7-bisphosphate. Sedoheptulose 1,7-bisphosphate <=> Glycerone phosphate + D-Erythrose 4-phosphate (R01829, EC 4.1.2.13). Catalysed by fructose-bisphosphate aldolase, class II: FB03_05900.
  GTP <=> Formamidopyrimidine nucleoside triphosphate. GTP + H2O <=> Formamidopyrimidine nucleoside triphosphate (R00428, EC 3.5.4.16). Catalysed by GTP cyclohydrolase IA: FB03_08015.
  Formamidopyrimidine nucleoside triphosphate <=> 2,5-Diaminopyrimidine nucleoside triphosphate. Formamidopyrimidine nucleoside triphosphate + H2O <=> 2,5-Diaminopyrimidine nucleoside triphosphate + Formate (R05046, EC 3.5.4.16). Catalysed by GTP cyclohydrolase IA: FB03_08015.
  2,5-Diaminopyrimidine nucleoside triphosphate <=> 2,5-Diamino-6-(5'-triphosphoryl-3',4'-trihydroxy-2'-oxopentyl)-amino-4-oxopyrimidine (R05048, EC 3.5.4.16). Catalysed by GTP cyclohydrolase IA: FB03_08015.
  2,5-Diamino-6-(5'-triphosphoryl-3',4'-trihydroxy-2'-oxopentyl)-amino-4-oxopyrimidine <=> 7,8-Dihydroneopterin 3'-triphosphate. 7,8-Dihydroneopterin 3'-triphosphate + H2O <=> 2,5-Diamino-6-(5'-triphosphoryl-3',4'-trihydroxy-2'-oxopentyl)-amino-4-oxopyrimidine (R04639, EC 3.5.4.16). Catalysed by GTP cyclohydrolase IA: FB03_08015.
  6-(Hydroxymethyl)-7,8-dihydropterin <=> Dihydropteroate. 6-(Hydroxymethyl)-7,8-dihydropterin + 4-Aminobenzoate <=> Dihydropteroate + H2O (R03066, EC 2.5.1.15). Catalysed by dihydropteroate synthase: FB03_08020.
  6-Hydroxymethyl-7,8-dihydropterin diphosphate <=> Dihydropteroate. 6-Hydroxymethyl-7,8-dihydropterin diphosphate + 4-Aminobenzoate <=> Diphosphate + Dihydropteroate (R03067, EC 2.5.1.15). Catalysed by dihydropteroate synthase: FB03_08020.
  1-(5'-Phosphoribosyl)-5-amino-4-(N-succinocarboxamide)-imidazole <=> 1-(5'-Phosphoribosyl)-5-amino-4-imidazolecarboxamide. 1-(5'-Phosphoribosyl)-5-amino-4-(N-succinocarboxamide)-imidazole <=> Fumarate + 1-(5'-Phosphoribosyl)-5-amino-4-imidazolecarboxamide (R04559, EC 4.3.2.2). Catalysed by adenylosuccinate lyase: FB03_07335.
  Dolichyl phosphate D-mannose + [Protein]-L-serine <=> (Man)1 (Ser/Thr)1. Dolichyl phosphate D-mannose + [Protein]-L-serine <=> Dolichyl phosphate + G13027 (R07620, EC 2.4.1.109). Catalysed by dolichyl-phosphate-mannose-protein mannosyltransferase: FB03_04695.
  5-Oxopentanoate <=> Glutarate. 5-Oxopentanoate + NAD+ + H2O <=> Glutarate + NADH + H+ (R02401, EC 1.2.1.20). Catalysed by succinate-semialdehyde dehydrogenase / glutarate-semialdehyde dehydrogenase: FB03_03530, FB03_03945, FB03_04720.
  (1R,6R)-6-Hydroxy-2-succinylcyclohexa-2,4-diene-1-carboxylate <=> 2-Succinylbenzoate. 2-Succinylbenzoate + H2O <=> (1R,6R)-6-Hydroxy-2-succinylcyclohexa-2,4-diene-1-carboxylate (R04031, EC 4.2.1.113). Catalysed by o-succinylbenzoate synthase: FB03_03720.
  2-Succinylbenzoyl-CoA <=> 1,4-Dihydroxy-2-naphthoyl-CoA. 2-Succinylbenzoyl-CoA <=> 1,4-Dihydroxy-2-naphthoyl-CoA + H2O (R07263, EC 4.1.3.36). Catalysed by naphthoate synthase: FB03_03715.
  L-2-Aminoadipate <=> 2-Oxoadipate. L-2-Aminoadipate + 2-Oxoglutarate <=> 2-Oxoadipate + L-Glutamate (R01939, EC 2.6.1.39). Catalysed by 2-aminoadipate transaminase: FB03_06550.
  5-(5-Phospho-D-ribosylaminoformimino)-1-(5-phosphoribosyl)-imidazole-4-carboxamide <=> N-(5'-Phospho-D-1'-ribulosylformimino)-5-amino-1-(5''-phospho-D-ribosyl)-4-imidazolecarboxamide (R04640, EC 5.3.1.16). Catalysed by phosphoribosyl isomerase A: FB03_02545.
  3-(Imidazol-4-yl)-2-oxopropyl phosphate <=> L-Histidinol phosphate. L-Histidinol phosphate + 2-Oxoglutarate <=> 3-(Imidazol-4-yl)-2-oxopropyl phosphate + L-Glutamate (R03243, EC 2.6.1.9). Catalysed by histidinol-phosphate aminotransferase: FB03_07350.
  L-Histidinol phosphate <=> L-Histidinol. L-Histidinol phosphate + H2O <=> L-Histidinol + Orthophosphate (R03013, EC 3.1.3.15). Catalysed by histidinol-phosphatase: FB03_08265.
  D-Glycerate <=> 2-Phospho-D-glycerate. D-Glycerate + ATP <=> 2-Phospho-D-glycerate + ADP (R08572, EC 2.7.1.165). Catalysed by glycerate 2-kinase: FB03_06980.
  L-Glutamate <=> L-Glutamyl-tRNA(Glu). tRNA(Glu) + L-Glutamate + ATP <=> L-Glutamyl-tRNA(Glu) + Diphosphate + AMP (R05578, EC 6.1.1.17). Catalysed by glutamyl-tRNA synthetase: FB03_02975, FB03_07820.
  Protoporphyrin <=> Heme. Protoporphyrin + Fe2+ <=> Heme + 2 H+ (R00310, EC 4.98.1.1). Catalysed by protoporphyrin/coproporphyrin ferrochelatase: FB03_00145.
  Glyoxylate + L-Glutamate <=> 2-Oxoglutarate + Glycine. Glycine + 2-Oxoglutarate <=> Glyoxylate + L-Glutamate (R00372, EC 2.6.1.-). Catalysed by 2-aminoadipate transaminase: FB03_06550.
  Glyoxylate <=> Glycine. L-Alanine + Glyoxylate <=> Pyruvate + Glycine (R00369, EC 2.6.1.-). Catalysed by 2-aminoadipate transaminase: FB03_06550.
  Glycine <=> Ammonia. Glycine + Tetrahydrofolate + NAD+ <=> 5,10-Methylenetetrahydrofolate + Ammonia + CO2 + NADH + H+ (R01221, EC 1.4.1.27). Catalysed by dihydrolipoyl dehydrogenase: FB03_01315.
  Riboflavin <=> FMN. ATP + Riboflavin <=> ADP + FMN (R00549, EC 2.7.1.26). Catalysed by riboflavin kinase / FMN adenylyltransferase: FB03_00730.
  FMN <=> FAD. ATP + FMN <=> Diphosphate + FAD (R00161, EC 2.7.7.2). Catalysed by riboflavin kinase / FMN adenylyltransferase: FB03_00730.
  Thiamin monophosphate <=> Thiamin diphosphate. ATP + Thiamin monophosphate <=> ADP + Thiamin diphosphate (R00617, EC 2.7.4.16). Catalysed by thiamine-monophosphate kinase: FB03_02895.
  1,4-Dihydroxy-2-naphthoate + all-trans-Polyprenyl diphosphate <=> Demethylmenaquinol. all-trans-Polyprenyl diphosphate + 1,4-Dihydroxy-2-naphthoate <=> Demethylmenaquinol + Diphosphate + CO2 (R10757, EC 2.5.1.74). Catalysed by 1,4-dihydroxy-2-naphthoate polyprenyltransferase: FB03_08175.
  Demethylmenaquinol <=> Menaquinol. Demethylmenaquinol + S-Adenosyl-L-methionine <=> Menaquinol + S-Adenosyl-L-homocysteine (R09736, EC 2.1.1.163). Catalysed by demethylmenaquinone methyltransferase / 2-methoxy-6-polyprenyl-1,4-benzoquinol methylase: FB03_08185.
  2-Methoxy-6-all-trans-polyprenyl-1,4-benzoquinol <=> 5-Methoxy-2-methyl-3-(all-trans-polyprenyl)benzene-1,4-diol. S-Adenosyl-L-methionine + 2-Methoxy-6-all-trans-polyprenyl-1,4-benzoquinol <=> S-Adenosyl-L-homocysteine + 5-Methoxy-2-methyl-3-(all-trans-polyprenyl)benzene-1,4-diol (R09737, EC 2.1.1.201). Catalysed by demethylmenaquinone methyltransferase / 2-methoxy-6-polyprenyl-1,4-benzoquinol methylase: FB03_08185.
  UDP-glucose <=> UDP-glucuronate. UDP-glucose + H2O + 2 NAD+ <=> UDP-glucuronate + 2 NADH + 2 H+ (R00286, EC 1.1.1.22). Catalysed by UDPglucose 6-dehydrogenase: FB03_04290.
  D-Xylulose <=> D-Xylulose 5-phosphate. ATP + D-Xylulose <=> ADP + D-Xylulose 5-phosphate (R01639, EC 2.7.1.17). Catalysed by xylulokinase: FB03_05625.
  trans-Cinnamate <=> cis-3-(3-Carboxyethenyl)-3,5-cyclohexadiene-1,2-diol. trans-Cinnamate + Oxygen + NADH + H+ <=> cis-3-(3-Carboxyethenyl)-3,5-cyclohexadiene-1,2-diol + NAD+ (R06783, EC 1.14.12.19). Catalysed by 3-phenylpropionate/trans-cinnamate dioxygenase ferredoxin component: FB03_01765.
  Coproporphyrin III <=> Fe-coproporphyrin III. Fe-coproporphyrin III + 2 H+ <=> Coproporphyrin III + Fe2+ (R11329, EC 4.99.1.9). Catalysed by protoporphyrin/coproporphyrin ferrochelatase: FB03_00145.
  Nicotinate D-ribonucleotide <=> Deamino-NAD+. ATP + Nicotinate D-ribonucleotide <=> Diphosphate + Deamino-NAD+ (R03005, EC 2.7.7.18). Catalysed by nicotinate-nucleotide adenylyltransferase: FB03_02760.
  Deamino-NAD+ <=> NAD+. ATP + Deamino-NAD+ + L-Glutamine + H2O <=> AMP + Diphosphate + NAD+ + L-Glutamate (R00257, EC 6.3.5.1). Catalysed by NAD+ synthase (glutamine-hydrolysing): nadE (FB03_03615).
  L-Leucine <=> 4-Methyl-2-oxopentanoate. L-Leucine + 2-Oxoglutarate <=> 4-Methyl-2-oxopentanoate + L-Glutamate (R01090, EC 2.6.1.42). Catalysed by branched-chain amino acid aminotransferase: FB03_09030.
  Enzyme N6-(dihydrolipoyl)lysine <=> Enzyme N6-(lipoyl)lysine. Enzyme N6-(dihydrolipoyl)lysine + NAD+ <=> Enzyme N6-(lipoyl)lysine + NADH + H+ (R07618, EC 1.8.1.4). Catalysed by dihydrolipoyl dehydrogenase: FB03_01315.
  3-Methylbutanoyl-CoA <=> 3-Methylcrotonyl-CoA. 3-Methylbutanoyl-CoA + FAD <=> 3-Methylcrotonyl-CoA + FADH2 (R04095, EC 1.3.8.4). Catalysed by isovaleryl-CoA dehydrogenase: FB03_05025.
  Oxaloacetate <=> L-Aspartate. L-Aspartate + 2-Oxoglutarate <=> Oxaloacetate + L-Glutamate (R00355, EC 2.6.1.1). Catalysed by aspartate aminotransferase: FB03_04035.
  Indoleglycerol phosphate <=> Indole. Indoleglycerol phosphate <=> Indole + D-Glyceraldehyde 3-phosphate (R02340, EC 4.2.1.20). Catalysed by tryptophan synthase alpha chain: FB03_03485; tryptophan synthase beta chain: FB03_03490.
  IMP <=> Inosine. IMP + H2O <=> Inosine + Orthophosphate (R01126, EC 3.1.3.5). Catalysed by 5'-nucleotidase: FB03_03645; 5'-nucleotidase: FB03_05375.
  AMP <=> Adenosine. AMP + H2O <=> Adenosine + Orthophosphate (R00183, EC 3.1.3.5). Catalysed by 5'-nucleotidase: FB03_03645; 5'-nucleotidase: FB03_05375.
  Thiamin monophosphate <=> Thiamine. Thiamin monophosphate + H2O <=> Thiamine + Orthophosphate (R02135, EC 3.1.3.100). Catalysed by ribosome biogenesis GTPase / thiamine phosphate phosphatase: FB03_08270.
  L-Threonine <=> 2-Oxobutanoate. L-Threonine <=> 2-Oxobutanoate + Ammonia (R00996, EC 4.3.1.19). Catalysed by threonine dehydratase: FB03_06410.
  S-Ribosyl-L-homocysteine <=> L-Homocysteine. S-Ribosyl-L-homocysteine <=> (S)-4,5-Dihydroxypentane-2,3-dione + L-Homocysteine (R01291, EC 4.4.1.21). Catalysed by S-ribosylhomocysteine lyase: FB03_06880.
  Ammonia <=> L-Glutamine. ATP + L-Glutamate + Ammonia <=> ADP + Orthophosphate + L-Glutamine (R00253, EC 6.3.1.2). Catalysed by glutamine synthetase: FB03_01280, FB03_01290.
  Very-long-chain acyl-CoA <=> Very-long-chain alpha-carboxyacyl-CoA. ATP + Very-long-chain acyl-CoA + HCO3- <=> ADP + Orthophosphate + Very-long-chain alpha-carboxyacyl-CoA (R13256, EC 6.4.1.-). Catalysed by acetyl-CoA/propionyl-CoA/long-chain acyl-CoA carboxylase, biotin carboxylase, biotin carboxyl carrier protein: FB03_03390.
  L-Tyrosine <=> 3-(4-Hydroxyphenyl)pyruvate. L-Tyrosine + 2-Oxoglutarate <=> 3-(4-Hydroxyphenyl)pyruvate + L-Glutamate (R00734, EC 2.6.1.1, 2.6.1.9). Catalysed by aspartate aminotransferase: FB03_04035; histidinol-phosphate aminotransferase: FB03_07350.
  3-Oxopropanoate <=> Acetyl-CoA. 3-Oxopropanoate + CoA + NAD+ <=> Acetyl-CoA + CO2 + NADH + H+ (R00705, EC 1.2.1.18, 1.2.1.27). Catalysed by malonate-semialdehyde dehydrogenase (acetylating) / methylmalonate-semialdehyde dehydrogenase: FB03_01115.
  3-Oxopropanoate <=> Acetyl-CoA. 3-Oxopropanoate + CoA + NADP+ <=> Acetyl-CoA + CO2 + NADPH + H+ (R00706, EC 1.2.1.18). Catalysed by malonate-semialdehyde dehydrogenase (acetylating) / methylmalonate-semialdehyde dehydrogenase: FB03_01115.
  2-Hydroxycyclohexane-1-carbonyl-CoA <=> 2-Oxocyclohexane-1-carbonyl-CoA. 2-Hydroxycyclohexane-1-carbonyl-CoA + NAD+ <=> 2-Oxocyclohexane-1-carbonyl-CoA + NADH + H+ (R05582, EC 1.1.1.-). Catalysed by 2-hydroxycyclohexanecarboxyl-CoA dehydrogenase: FB03_02880.
  D-Galacturonate <=> D-Tagaturonate (R01983, EC 5.3.1.12). Catalysed by glucuronate isomerase: FB03_02500.
  Adenylated molybdopterin <=> Molybdoenzyme molybdenum cofactor. Adenylated molybdopterin + Molybdate <=> Molybdoenzyme molybdenum cofactor + AMP + H2O (R09735, EC 2.10.1.1). Catalysed by molybdopterin molybdotransferase: FB03_04790.
  L-Serine <=> Pyruvate. L-Serine <=> Pyruvate + Ammonia (R00220, EC 4.3.1.17, 4.3.1.19). Catalysed by L-serine dehydratase: FB03_06930; threonine dehydratase: FB03_06410.
  GlcNAc-pyrophosphoryldecaprenol + dTDP-L-rhamnose <=> Rhamnosyl-N-acetyl-glucosaminyl-decaprenyl diphosphate. dTDP-L-rhamnose + GlcNAc-pyrophosphoryldecaprenol <=> dTDP + Rhamnosyl-N-acetyl-glucosaminyl-decaprenyl diphosphate (R12077, EC 2.4.1.289). Catalysed by N-acetylglucosaminyl-diphospho-decaprenol L-rhamnosyltransferase: FB03_04300.
  UMP <=> UDP. ATP + UMP <=> ADP + UDP (R00158, EC 2.7.4.22). Catalysed by uridylate kinase: pyrH (FB03_00650).
  Dihydrolipoylprotein <=> Lipoylprotein. Dihydrolipoylprotein + NAD+ <=> Lipoylprotein + NADH + H+ (R03815, EC 1.8.1.4). Catalysed by dihydrolipoyl dehydrogenase: FB03_01315.
  (S)-1-Pyrroline-5-carboxylate <=> L-Proline. L-Proline + NAD+ <=> (S)-1-Pyrroline-5-carboxylate + NADH + H+ (R01248, EC 1.5.1.2). Catalysed by pyrroline-5-carboxylate reductase: FB03_00455.
  GMP <=> Guanosine. GMP + H2O <=> Guanosine + Orthophosphate (R01227, EC 3.1.3.5). Catalysed by 5'-nucleotidase: FB03_03645; 5'-nucleotidase: FB03_05375.
  Prephenate <=> Phenylpyruvate. Prephenate <=> Phenylpyruvate + H2O + CO2 (R01373, EC 4.2.1.51). Catalysed by prephenate dehydratase: FB03_07095.
  Phenylpyruvate <=> L-Phenylalanine. L-Phenylalanine + 2-Oxoglutarate <=> Phenylpyruvate + L-Glutamate (R00694, EC 2.6.1.1, 2.6.1.9). Catalysed by aspartate aminotransferase: FB03_04035; histidinol-phosphate aminotransferase: FB03_07350.
  Prephenate <=> 3-(4-Hydroxyphenyl)pyruvate. Prephenate + NAD+ <=> 3-(4-Hydroxyphenyl)pyruvate + CO2 + NADH + H+ (R01728, EC 1.3.1.12). Catalysed by prephenate dehydrogenase: FB03_02095.
  Succinate semialdehyde <=> Succinate. Succinate semialdehyde + NAD+ + H2O <=> Succinate + NADH + H+ (R00713, EC 1.2.1.16). Catalysed by succinate-semialdehyde dehydrogenase / glutarate-semialdehyde dehydrogenase: FB03_03530, FB03_03945, FB03_04720.
  Succinate semialdehyde <=> Succinate. Succinate semialdehyde + NADP+ + H2O <=> Succinate + NADPH + H+ (R00714, EC 1.2.1.16, 1.2.1.79). Catalysed by succinate-semialdehyde dehydrogenase / glutarate-semialdehyde dehydrogenase: FB03_03530, FB03_03945, FB03_04720.
  alpha-D-Glucose 6-phosphate <=> D-Glucose 1-phosphate. D-Glucose 1-phosphate <=> alpha-D-Glucose 6-phosphate (R00959, EC 5.4.2.2). Catalysed by phosphoglucomutase: FB03_07265.
  Phosphatidate <=> CDP-diacylglycerol. CTP + Phosphatidate <=> Diphosphate + CDP-diacylglycerol (R01799, EC 2.7.7.41). Catalysed by phosphatidate cytidylyltransferase: FB03_00660.
  L-Arogenate <=> L-Phenylalanine. L-Arogenate <=> L-Phenylalanine + H2O + CO2 (R00691, EC 4.2.1.51). Catalysed by prephenate dehydratase: FB03_07095.
  Hexadecanoic acid <=> Palmitoyl-CoA. ATP + Hexadecanoic acid + CoA <=> AMP + Palmitoyl-CoA + Diphosphate (R01280, EC 6.2.1.3). Catalysed by long-chain-fatty-acid---CoA ligase: FB03_00375, FB03_02990.
  D-Ribose 5-phosphate <=> 5-Phospho-alpha-D-ribose 1-diphosphate. ATP + D-Ribose 5-phosphate <=> AMP + 5-Phospho-alpha-D-ribose 1-diphosphate (R01049, EC 2.7.6.1). Catalysed by ribose-phosphate pyrophosphokinase: FB03_04595.
  2-Oxoadipate <=> Glutaryl-CoA. 2-Oxoadipate + CoA + NAD+ <=> Glutaryl-CoA + CO2 + NADH + H+ (R01933, EC 1.2.1.-). Catalysed by dihydrolipoyl dehydrogenase: FB03_01315.
  Malonyl-[acyl-carrier protein] + Hexadecanoyl-[acp] <=> 3-Oxostearoyl-[acp]. Hexadecanoyl-[acp] + Malonyl-[acyl-carrier protein] <=> 3-Oxostearoyl-[acp] + Acyl-carrier protein + CO2 (R07762, EC 2.3.1.-). Catalysed by fatty acid synthase, bacteria type: FB03_03380.
  3-Oxostearoyl-[acp] <=> (3R)-3-Hydroxyoctadecanoyl-[acyl-carrier protein]. 3-Oxostearoyl-[acp] + NADPH + H+ <=> (3R)-3-Hydroxyoctadecanoyl-[acyl-carrier protein] + NADP+ (R07763, EC 2.3.1.-). Catalysed by fatty acid synthase, bacteria type: FB03_03380.
  (3R)-3-Hydroxyoctadecanoyl-[acyl-carrier protein] <=> (2E)-Octadecenoyl-[acp]. (3R)-3-Hydroxyoctadecanoyl-[acyl-carrier protein] <=> (2E)-Octadecenoyl-[acp] + H2O (R07764, EC 2.3.1.-). Catalysed by fatty acid synthase, bacteria type: FB03_03380.
  (2E)-Octadecenoyl-[acp] <=> Octadecanoyl-[acyl-carrier protein]. (2E)-Octadecenoyl-[acp] + NADH + H+ <=> Octadecanoyl-[acyl-carrier protein] + NAD+ (R07765, EC 2.3.1.-). Catalysed by fatty acid synthase, bacteria type: FB03_03380.
  Octanoic acid <=> [Lipoyl-carrier protein E2]-N6-octanoyl-L-lysine. ATP + Octanoic acid + Lipoyl-carrier protein E2 <=> [Lipoyl-carrier protein E2]-N6-octanoyl-L-lysine + AMP + Diphosphate (R12429, EC 6.3.1.20). Catalysed by lipoate---protein ligase: FB03_04080.
  Retinol <=> Retinal. Retinol + NAD+ <=> Retinal + NADH + H+ (R02124, EC 1.1.1.1). Catalysed by S-(hydroxymethyl)glutathione dehydrogenase / alcohol dehydrogenase: FB03_03950; alcohol dehydrogenase, propanol-preferring: FB03_02890, FB03_08365.
  CoA <=> Acyl-carrier protein. CoA + Apo-[acyl-carrier protein] <=> Adenosine 3',5'-bisphosphate + Acyl-carrier protein (R01625, EC 2.7.8.7). Catalysed by holo-[acyl-carrier protein] synthase: FB03_03335.
  Hexadecanoyl-[acp] <=> Palmitoyl-CoA. Hexadecanoyl-[acp] + CoA <=> Palmitoyl-CoA + Acyl-carrier protein (R10700, EC 2.3.1.-). Catalysed by fatty acid synthase, bacteria type: FB03_03380.
  Propanoyl-CoA <=> Propanoyl phosphate. Propanoyl-CoA + Orthophosphate <=> Propanoyl phosphate + CoA (R00921, EC 2.3.1.8). Catalysed by phosphate acetyltransferase: FB03_03560.
  L-Glutamate <=> D-Glutamate (R00260, EC 5.1.1.3). Catalysed by glutamate racemase: FB03_03035.
  (4R)-4-Hydroxy-2-oxoglutarate <=> L-erythro-4-Hydroxyglutamate. L-erythro-4-Hydroxyglutamate + 2-Oxoglutarate <=> (4R)-4-Hydroxy-2-oxoglutarate + L-Glutamate (R05052, EC 2.6.1.1). Catalysed by aspartate aminotransferase: FB03_04035.
  Pyridoxine <=> Pyridoxine phosphate. ATP + Pyridoxine <=> ADP + Pyridoxine phosphate (R01909, EC 2.7.1.35). Catalysed by pyridoxine kinase: FB03_06440.
  Ammonia <=> Carbamoyl phosphate. ATP + Ammonia + HCO3- <=> ADP + Carbamoyl phosphate + H2O (R00150, EC 2.7.2.2). Catalysed by carbamate kinase: FB03_04675.
  Pyruvate <=> Acetyl-CoA. Pyruvate + CoA + NAD+ <=> Acetyl-CoA + CO2 + NADH + H+ (R00209, EC 1.2.1.104). Catalysed by pyruvate dehydrogenase E1 component: FB03_01215; dihydrolipoyl dehydrogenase: FB03_01315; pyruvate dehydrogenase E2 component (dihydrolipoyllysine-residue acetyltransferase): FB03_01310.
  Pyruvate <=> Acetyl-CoA. Acetyl-CoA + Formate <=> CoA + Pyruvate (R00212, EC 2.3.1.54). Catalysed by formate C-acetyltransferase: FB03_03550.
  Pyruvate <=> (S)-Lactate. (S)-Lactate + NAD+ <=> Pyruvate + NADH + H+ (R00703, EC 1.1.1.27). Catalysed by L-lactate dehydrogenase: FB03_07380.
  Pyruvate <=> L-Cysteine. L-Cysteine + H2O <=> Hydrogen sulfide + Pyruvate + Ammonia (R00782, EC 4.4.1.13). Catalysed by cysteine-S-conjugate beta-lyase: FB03_05160; cysteine-S-conjugate beta-lyase: FB03_02980.
  L-Cystine <=> Thiocysteine. L-Cystine + H2O <=> Pyruvate + Ammonia + Thiocysteine (R02408, EC 4.4.1.13). Catalysed by cysteine-S-conjugate beta-lyase: FB03_05160; cysteine-S-conjugate beta-lyase: FB03_02980.
  L-Cysteate <=> 3-Sulfopyruvate. L-Cysteate + 2-Oxoglutarate <=> 3-Sulfopyruvate + L-Glutamate (R02433, EC 2.6.1.1). Catalysed by aspartate aminotransferase: FB03_04035.
  D-Alanine <=> D-Alanyl-D-alanine. ATP + 2 D-Alanine <=> ADP + Orthophosphate + D-Alanyl-D-alanine (R01150, EC 6.3.2.4). Catalysed by D-alanine-D-alanine ligase: FB03_02900, FB03_06555.
  3-Sulfinylpyruvate <=> 3-Sulfino-L-alanine. 3-Sulfino-L-alanine + 2-Oxoglutarate <=> 3-Sulfinylpyruvate + L-Glutamate (R02619, EC 2.6.1.1). Catalysed by aspartate aminotransferase: FB03_04035.
  Mercaptopyruvate <=> L-Cysteine. L-Cysteine + 2-Oxoglutarate <=> Mercaptopyruvate + Glutamate (R00896, EC 2.6.1.1). Catalysed by aspartate aminotransferase: FB03_04035.
  Phosphoenolpyruvate <=> Pyruvate. Nucleoside triphosphate + Pyruvate <=> NDP + Phosphoenolpyruvate (R02320, EC 2.7.1.40). Catalysed by pyruvate kinase: FB03_01950.
  2-Oxoglutarate <=> Succinyl-CoA. 2-Oxoglutarate + CoA + NAD+ <=> Succinyl-CoA + CO2 + NADH + H+ (R08549, EC 1.2.1.105). Catalysed by dihydrolipoyl dehydrogenase: FB03_01315.
  (S)-Methylmalonate semialdehyde <=> Propanoyl-CoA. (S)-Methylmalonate semialdehyde + CoA + NAD+ <=> Propanoyl-CoA + CO2 + NADH + H+ (R00935, EC 1.2.1.27). Catalysed by malonate-semialdehyde dehydrogenase (acetylating) / methylmalonate-semialdehyde dehydrogenase: FB03_01115.
  2-Phenylacetamide <=> Phenylacetic acid. 2-Phenylacetamide + H2O <=> Phenylacetic acid + Ammonia (R02540, EC 3.5.1.4). Catalysed by amidase: FB03_07940.
  2-Deoxy-5-keto-D-gluconic acid 6-phosphate <=> 2-Deoxy-5-keto-D-gluconic acid. 2-Deoxy-5-keto-D-gluconic acid + ATP <=> 2-Deoxy-5-keto-D-gluconic acid 6-phosphate + ADP (R05661, EC 2.7.1.92). Catalysed by 5-dehydro-2-deoxygluconokinase: FB03_01110.
  D-Fructose 6-phosphate <=> D-Fructose 1,6-bisphosphate. Diphosphate + D-Fructose 6-phosphate <=> Orthophosphate + D-Fructose 1,6-bisphosphate (R00764, EC 2.7.1.90). Catalysed by diphosphate-dependent phosphofructokinase: FB03_01360; ATP-dependent phosphofructokinase / diphosphate-dependent phosphofructokinase: FB03_06760.
  GTP <=> Guanosine 3'-diphosphate 5'-triphosphate. ATP + GTP <=> AMP + Guanosine 3'-diphosphate 5'-triphosphate (R00429, EC 2.7.6.5). Catalysed by GTP diphosphokinase / guanosine-3',5'-bis(diphosphate) 3'-diphosphatase: FB03_01610; GTP pyrophosphokinase: FB03_06295.
  Guanosine 3'-diphosphate 5'-triphosphate <=> Guanosine 3',5'-bis(diphosphate). Guanosine 3'-diphosphate 5'-triphosphate + H2O <=> Guanosine 3',5'-bis(diphosphate) + Orthophosphate (R03409, EC 3.6.1.11, 3.6.1.40). Catalysed by exopolyphosphatase / guanosine-5'-triphosphate,3'-diphosphate pyrophosphatase: FB03_04530.
  Guanosine 3',5'-bis(diphosphate) <=> GDP. Guanosine 3',5'-bis(diphosphate) + H2O <=> GDP + Diphosphate (R00336, EC 3.1.7.2). Catalysed by GTP diphosphokinase / guanosine-3',5'-bis(diphosphate) 3'-diphosphatase: FB03_01610.
  GDP <=> GTP. GTP + Pyruvate <=> GDP + Phosphoenolpyruvate (R00430, EC 2.7.1.40). Catalysed by pyruvate kinase: FB03_01950.
  Guanine <=> GMP. GMP + Diphosphate <=> Guanine + 5-Phospho-alpha-D-ribose 1-diphosphate (R01229, EC 2.4.2.8). Catalysed by hypoxanthine phosphoribosyltransferase: FB03_08005.
  Xanthine <=> Xanthosine 5'-phosphate. Xanthosine 5'-phosphate + Diphosphate <=> Xanthine + 5-Phospho-alpha-D-ribose 1-diphosphate (R02142, EC 2.4.2.8). Catalysed by hypoxanthine phosphoribosyltransferase: FB03_08005.
  Xanthosine 5'-phosphate <=> Xanthosine. Xanthosine 5'-phosphate + H2O <=> Xanthosine + Orthophosphate (R02719, EC 3.1.3.5). Catalysed by 5'-nucleotidase: FB03_03645; 5'-nucleotidase: FB03_05375.
  dGTP <=> dGMP. dGTP + H2O <=> dGMP + Diphosphate (R01855, EC 3.6.1.-). Catalysed by XTP/dITP diphosphohydrolase: FB03_03020.
  dGTP <=> Deoxyguanosine. dGTP + H2O <=> Deoxyguanosine + Triphosphate (R01856, EC 3.1.5.1). Catalysed by dGTPase: FB03_01055.
  Deoxyguanosine <=> dGMP. dGMP + H2O <=> Deoxyguanosine + Orthophosphate (R01968, EC 3.1.3.5). Catalysed by 5'-nucleotidase: FB03_03645; 5'-nucleotidase: FB03_05375.
  GTP <=> dGTP. GTP + Formate <=> dGTP + CO2 + H2O (R11633, EC 1.1.98.6). Catalysed by ribonucleoside-triphosphate reductase (formate): FB03_08755.
  Folinic acid <=> 5,10-Methenyltetrahydrofolate. ATP + Folinic acid + H+ <=> ADP + Orthophosphate + 5,10-Methenyltetrahydrofolate (R02301, EC 6.3.3.2). Catalysed by 5-formyltetrahydrofolate cyclo-ligase: FB03_04795.
  Tetrahydrofolate <=> 10-Formyltetrahydrofolate. L-Methionyl-tRNA + 10-Formyltetrahydrofolate <=> Tetrahydrofolate + N-Formylmethionyl-tRNA (R03940, EC 2.1.2.9). Catalysed by methionyl-tRNA formyltransferase: FB03_02355.
